Pathway: Degradation of aromatic compounds - Exiguobacterium acetylicum
KEGG pathway eace01220
Organism: Exiguobacterium acetylicum (Prokaryotes > Bacteria > Bacilli > Exiguobacterium)
Projected from a reference pathway through KEGG orthologs, so not all of it need apply to this organism.
Class: Pathway map

[Reactions]
* Catechol => 2-Hydroxymuconate semialdehyde. Catechol + Oxygen <=> 2-Hydroxymuconate semialdehyde (R00816, EC 1.13.11.2). Catalysed by catechol 2,3-dioxygenase: KKI46_01710.
* 2-Hydroxymuconate <=> gamma-Oxalocrotonate (R03966, EC 5.3.2.6). Catalysed by 4-oxalocrotonate tautomerase: KKI46_01515.
* Acetaldehyde => Acetyl-CoA. Acetaldehyde + CoA + NAD+ <=> Acetyl-CoA + NADH + H+ (R00228, EC 1.2.1.10). Catalysed by acetaldehyde dehydrogenase / alcohol dehydrogenase: adhE (KKI46_06540).
* 4-Methylcatechol => 2-Hydroxy-5-methyl-cis,cis-muconic semialdehyde. 4-Methylcatechol + Oxygen <=> 2-Hydroxy-5-methyl-cis,cis-muconic semialdehyde (R05295, EC 1.13.11.2). Catalysed by catechol 2,3-dioxygenase: KKI46_01710.
* 2-Hydroxy-5-methyl-cis,cis-muconate <=> 2-Oxo-5-methyl-cis-muconate (R05389, EC 5.3.2.6). Catalysed by 4-oxalocrotonate tautomerase: KKI46_01515.
* 2-Carboxy-2,5-dihydro-5-oxofuran-2-acetate => 2-Oxo-2,3-dihydrofuran-5-acetate. 2-Carboxy-2,5-dihydro-5-oxofuran-2-acetate <=> 2-Oxo-2,3-dihydrofuran-5-acetate + CO2 (R03470, EC 4.1.1.44). Catalysed by 4-carboxymuconolactone decarboxylase: KKI46_15480.
* 2,3-Dihydroxytoluene => 2-Hydroxy-6-keto-2,4-heptadienoate. 2,3-Dihydroxytoluene + Oxygen <=> 2-Hydroxy-6-keto-2,4-heptadienoate (R04089, EC 1.13.11.2). Catalysed by catechol 2,3-dioxygenase: KKI46_01710.
* 3-Vinylcatechol => 2-Hydroxy-6-oxoocta-2,4,7-trienoate. 3-Vinylcatechol + Oxygen <=> 2-Hydroxy-6-oxoocta-2,4,7-trienoate (R05404, EC 1.13.11.2). Catalysed by catechol 2,3-dioxygenase: KKI46_01710.
* 1-Hydroxymethylnaphthalene => 1-Naphthaldehyde. 1-Hydroxymethylnaphthalene + NAD+ <=> 1-Naphthaldehyde + NADH + H+ (R06917, EC 1.1.1.1). Catalysed by S-(hydroxymethyl)glutathione dehydrogenase / alcohol dehydrogenase: KKI46_12175; acetaldehyde dehydrogenase / alcohol dehydrogenase: adhE.
* (2-Naphthyl)methanol => 2-Naphthaldehyde. (2-Naphthyl)methanol + NAD+ <=> 2-Naphthaldehyde + NADH + H+ (R06927, EC 1.1.1.1). Catalysed by S-(hydroxymethyl)glutathione dehydrogenase / alcohol dehydrogenase: KKI46_12175; acetaldehyde dehydrogenase / alcohol dehydrogenase: adhE.
